AGORA2 Escherichia coli DEC13D: Flavonoid, isoflavonoid, and polyphenol metabolism
Organism: Escherichia coli DEC13D
23 reactions and 20 genes.

1. S-Adenosyl-L-methionine:zymosterol C-methyltransferase
   S-Adenosyl-L-methionine + zymosterol ⇌ S-Adenosyl-L-homocysteine + Fecosterol + H+  (cytosol)
   Genes: WP_000816232.1 or BE23_RS08515

2. S-Adenosyl-L-methionine: Cycloartenol Methyltransferase
   S-Adenosyl-L-methionine + Cycloartenol ⇌ 24-Methylenecycloartanol + S-Adenosyl-L-homocysteine + H+  (cytosol)
   Genes: WP_000816232.1 or BE23_RS08515

3. S-Adenosyl-L-methionine:cytochrome-c-L-lysine N6-methyltransferase
   Protein N6,N6-dimethyl-L-lysine + S-Adenosyl-L-methionine ⇌ Protein N6,N6,N6-trimethyl-L-lysine + S-Adenosyl-L-homocysteine  (cytosol)
   Genes: BE23_RS11180

4. S-Adenosyl-L-methionine:calmodulin-L-lysine N6-methyltransferase
   S-Adenosyl-L-methionine + Calmodulin L-lysine ⇌ S-Adenosyl-L-homocysteine + Calmodulin N6-methyl-L-lysine + H+  (cytosol)
   Genes: BE23_RS11180

5. S-adenosyl-L-methionine:16-methoxy-2,3-dihydro-3-hydroxytabersonine N-methyltransferase
   16-Methoxy-2,3-dihydro-3-hydroxytabersonine + S-Adenosyl-L-methionine ⇌ S-Adenosyl-L-homocysteine + Deacetoxyvindoline + H+  (cytosol)
   Genes: BE23_RS22280 or WP_000805455.1

6. S-Adenosyl-L-methionine:5,7,4-trihydroxyflavone 4-O-methyltransferase
   S-Adenosyl-L-methionine + Apigenin ⇌ Acacetin + S-Adenosyl-L-homocysteine + H+  (cytosol)
   Genes: BE23_RS14700 or WP_000098911.1

7. hydroxycinnamoyl-CoA:anthocyanidin 3,5-diglucoside 5-O-glucoside-6-O-hydroxycinnamoyltransferase
   Caffeoyl-CoA + Pelargonidin 3,5-di-beta-D-glucoside ⇌ CoA + H+ + Pelargonidin 3-glucoside 5-caffeoylglucoside  (cytosol)
   Genes: BE23_RS04010

8. hydroxycinnamoyl-CoA:anthocyanidin 3,5-diglucoside 5-O-glucoside-6-O-hydroxycinnamoyltransferase
   Caffeoyl-CoA + Delphinidin 3,5-diglucoside ⇌ CoA + Delphinidin 3-glucoside 5-caffoyl-glucoside + H+  (cytosol)
   Genes: BE23_RS04010

9. hydroxycinnamoyl-CoA:anthocyanidin 3,5-diglucoside 5-O-glucoside-6-O-hydroxycinnamoyltransferase
   4-coumaroyl-CoA(4-) + Pelargonidin 3,5-di-beta-D-glucoside ⇌ Pelargonidin 3-O-beta-D-glucoside 5-O-(6-coumaroyl-beta-D-glucoside) + CoA  (cytosol)
   Genes: BE23_RS04010

10. hydroxycinnamoyl-CoA:anthocyanidin 3,5-diglucoside 5-O-glucoside-6-O-hydroxycinnamoyltransferase
   4-coumaroyl-CoA(4-) + Delphinidin 3,5-diglucoside ⇌ Delphinidin 3-O-beta-D-glucoside 5-O-(6-coumaroyl-beta-D-glucoside) + CoA  (cytosol)
   Genes: BE23_RS04010

11. hydroxycinnamoyl-CoA:anthocyanidin 3,5-diglucoside 5-O-glucoside-6-O-hydroxycinnamoyltransferase
   Caffeoyl-CoA + Cyanin ⇌ Cyanidin 3-glucoside 5-caffeoylglucoside + CoA + H+  (cytosol)
   Genes: BE23_RS04010

12. hydroxycinnamoyl-CoA:anthocyanidin 3,5-diglucoside 5-O-glucoside-6-O-hydroxycinnamoyltransferase
   4-coumaroyl-CoA(4-) + Cyanin ⇌ Cyanidin 3-O-beta-D-glucoside 5-O-(6-coumaroyl-beta-D-glucoside) + CoA  (cytosol)
   Genes: BE23_RS04010

13. Kievitone-hydrate hydro-lyase
   Kievitone hydrate ⇌ H2O + Kievitone  (cytosol)
   Genes: BE23_RS16145

14. 4-Methylumbelliferyl-acetate acylhydrolase
   4-Methylumbelliferyl acetate + H2O ⇌ Acetate + H+ + Hymecromone  (cytosol)
   Genes: WP_000801837.1 or BE23_RS20650

15. Malonyl-CoA:anthranilate N-malonyltransferase
   anthranilate + Malonyl-CoA ⇌ CoA + N-Malonylanthranilate  (cytosol)
   Genes: BE23_RS22135 or WP_001186650.1

16. (R)-mandelate:NAD+ 2-oxidoreductase
   NAD+ + (R)-Mandelate ⇌ Benzoylformate + H+ + NADH  (cytosol)
   Genes: BE23_RS05530 or WP_000799956.1 or WP_001289162.1

17. quercetin:oxygen 2,3-oxidoreductase (decyclizing)
   O2 + Quercetin ⇌ 2-Protocatechoylphloroglucinolcarboxylate + carbon monoxide  (cytosol)
   Genes: WP_000639811.1

18. (R)-(+)-Citronellal:NAD+ Oxidoreductase
   H2O + NAD+ + (R)-(+)-Citronellal ⇌ Citronellate + 2 H+ + NADH  (cytosol)
   Genes: WP_001289162.1 or WP_000799956.1 or BE23_RS05530

19. (S)-(-)-Citronellal:NAD+ Oxidoreductase
   H2O + NAD+ + (S)-3,7-Dimethyloct-6-enal ⇌ Citronellate + 2 H+ + NADH  (cytosol)
   Genes: WP_001289162.1 or BE23_RS05530 or WP_000799956.1

20. thiomorpholine-3-carboxylate:NADP+ 5,6-oxidoreductase
   NADP+ + Thiomorpholine 3-carboxylate ⇌ 3,4-Dehydrothiomorpholine-3-carboxylate + H+ + NADPH  (cytosol)
   Genes: BE23_RS18000

21. thiomorpholine-3-carboxylate:NAD+ 5,6-oxidoreductase
   NAD+ + Thiomorpholine 3-carboxylate ⇌ 3,4-Dehydrothiomorpholine-3-carboxylate + H+ + NADH  (cytosol)
   Genes: BE23_RS18000

22. violaxanthin-neoxanthin isomerase (epoxide-opening)
   Violaxanthin ⇌ Neoxanthin  (cytosol)
   Genes: BE23_RS19430 or BE23_RS22950

23. violaxanthin-neoxanthin isomerase (epoxide-opening)
   9-cis-Neoxanthin ⇌ 9-cis-Violaxanthin  (cytosol)
   Genes: BE23_RS19430 or BE23_RS22950